UTP and CTP dephosphorylation I in an organism or community that the file does not name
Subsystem of C_difficile_630 (cumbof/muODE), a genome-scale metabolic model of an organism or community that the file does not name. It holds 30 reactions and 10 genes.

1. ATP phosphohydrolase (protein-secreting) (rxn00062_c0), EC 7.1.2.2
   H2O + ATP → Phosphate + H+ + ADP  (cytosol)
   Genes: NC_009089_1_3068 or NC_009089_1_3598 or NC_009089_1_1050 or NC_009089_1_2549 or NC_009089_1_3543 or NC_009089_1_3657 or NC_009089_1_3660
   KEGG R00086; MetaNetX MNXR96131

2. UTP phosphohydrolase (rxn00120_c0), EC 3.6.1.15
   H2O + UTP → Phosphate + H+ + UDP  (cytosol)
   KEGG R00159; MetaNetX MNXR101933

3. Adenosine 5'-monophosphate phosphohydrolase (rxn00132_c0), EC 3.1.3.5
   H2O + AMP → Phosphate + Adenosine  (cytosol)
   Genes: NC_009089_1_3739
   KEGG R00183; MetaNetX MNXR102037

4. GTP phosphohydrolase (vesicle-releasing) (rxn00241_c0), EC 3.6.1.15
   H2O + GTP → Phosphate + H+ + GDP  (cytosol)
   KEGG R00335; MetaNetX MNXR102043

5. Cytidine-5'-monophosphate phosphohydrolase (rxn00363_c0), EC 3.1.3.5
   H2O + CMP → Phosphate + Cytidine  (cytosol)
   Genes: NC_009089_1_3739
   KEGG R00511; MetaNetX MNXR102034

6. CTP phosphohydrolase (rxn00408_c0), EC 3.6.1.15
   H2O + CTP → Phosphate + H+ + CDP  (cytosol)
   KEGG R00569; MetaNetX MNXR102045

7. Thiamin diphosphate phosphohydrolase (rxn00436_c0), EC 3.6.1.15
   H2O + TPP → Phosphate + 2 H+ + Thiamine phosphate  (cytosol)
   KEGG R00615; MetaNetX MNXR104756

8. ITP phosphohydrolase (rxn00513_c0), EC 3.6.1.15
   H2O + ITP → Phosphate + H+ + IDP  (cytosol)
   KEGG R00719; MetaNetX MNXR100892

9. Uridine 5'-monophosphate phosphohydrolase (rxn00708_c0), EC 3.1.3.5
   H2O + UMP → Phosphate + Uridine  (cytosol)
   Genes: NC_009089_1_3739
   KEGG R00963; MetaNetX MNXR102032

10. Inosine 5'-monophosphate phosphohydrolase (rxn00831_c0), EC 3.1.3.5
   H2O + IMP → Phosphate + Inosine  (cytosol)
   Genes: NC_009089_1_3739
   KEGG R01126; MetaNetX MNXR102030

11. Guanosine 5'-monophosphate phosphohydrolase (rxn00913_c0), EC 3.1.3.5
   H2O + GMP → Phosphate + Guanosine  (cytosol)
   Genes: NC_009089_1_3739
   KEGG R01227; MetaNetX MNXR100381

12. Thymidylate 5'-phosphohydrolase (rxn01145_c0), EC 3.1.3.5
   H2O + dTMP → Phosphate + Thymidine  (cytosol)
   Genes: NC_009089_1_3739
   KEGG R01569; MetaNetX MNXR102035

13. 2'-Deoxyguanosine 5'-monophosphate phosphohydrolase (rxn01445_c0), EC 3.1.3.5
   H2O + dGMP → Phosphate + Deoxyguanosine  (cytosol)
   Genes: NC_009089_1_3739
   KEGG R01968; MetaNetX MNXR102038

14. 2'-Deoxyadenosine 5'-monophosphate phosphohydrolase (rxn01507_c0), EC 3.1.3.5
   H2O + dAMP → Phosphate + Deoxyadenosine  (cytosol)
   Genes: NC_009089_1_3739
   KEGG R02088; MetaNetX MNXR102036

15. 2'-Deoxyuridine 5'-monophosphate phosphohydrolase (rxn01521_c0), EC 3.1.3.5
   H2O + dUMP → Phosphate + Deoxyuridine  (cytosol)
   Genes: NC_009089_1_3739
   KEGG R02102; MetaNetX MNXR102028

16. NTP phosphohydrolase (rxn01666_c0), EC 3.6.1.15
   H2O + NTP → Phosphate + H+ + NDP  (cytosol)
   KEGG R02319; MetaNetX MNXR107440

17. Nicotinamide ribonucleotide phosphohydrolase (rxn01670_c0), EC 3.1.3.5
   H2O + Nicotinamide ribonucleotide → Phosphate + N-Ribosylnicotinamide  (cytosol)
   Genes: NC_009089_1_3739
   KEGG R02323; MetaNetX MNXR101970

18. dUTP nucleotidohydrolase (rxn01677_c0), EC 3.6.1.15
   H2O + dUTP → Phosphate + H+ + dUDP  (cytosol)
   KEGG R02330; MetaNetX MNXR102047

19. Xanthosine 5'-phosphate phosphohydrolase (rxn01961_c0), EC 3.1.3.5
   H2O + XMP → Phosphate + Xanthosine  (cytosol)
   Genes: NC_009089_1_3739
   KEGG R02719; MetaNetX MNXR102029

20. Nicotinate D-ribonucleotide phosphohydrolase (rxn02400_c0), EC 3.1.3.5
   H2O + Nicotinate ribonucleotide → Phosphate + Nicotinate D-ribonucleoside  (cytosol)
   Genes: NC_009089_1_3739
   KEGG R03346; MetaNetX MNXR102027

21. 5'-ribonucleotide phosphohydrolase (rxn05050_c0), EC 3.1.3.5
   H2O + 5'-Ribonucleotide → Phosphate + H+ + Ribonucleoside  (cytosol)
   Genes: NC_009089_1_3739
   KEGG R07297; MetaNetX MNXR110972

22. 5'-nucleotidase (dIMP) (rxn09010_c0), EC 3.1.3.5
   H2O + dIMP → Phosphate + Deoxyinosine  (cytosol)
   Genes: NC_009089_1_3739

23. nucleoside-triphosphatase (dITP) (rxn09011_c0), EC 3.6.1.15
   H2O + dITP → Phosphate + H+ + dIDP  (cytosol)

24. nucleoside-triphosphatase (XTP) (rxn09012_c0), EC 3.6.1.15
   H2O + XTP → Phosphate + H+ + XDP  (cytosol)
   MetaNetX MNXR102041

25. nucleoside triphosphate phosphohydrolase (rxn09516_c0), EC 3.6.1.15
   H2O + dGTP → Phosphate + H+ + dGDP  (cytosol)
   MetaNetX MNXR102044

26. nucleoside triphosphate phosphohydrolase (rxn10583_c0), EC 3.6.1.15
   H2O + dATP → Phosphate + H+ + dADP  (cytosol)
   MetaNetX MNXR102042

27. nucleoside triphosphate phosphohydrolase (rxn10584_c0), EC 3.6.1.15
   H2O + dCTP → Phosphate + H+ + dCDP  (cytosol)
   MetaNetX MNXR102046

28. dCDP nucleotidohydrolase (rxn01221_c0), EC 3.6.1.9, 3.6.1.12, 3.6.1.65
   H2O + dCDP → Phosphate + 2 H+ + dCMP  (cytosol)
   Genes: NC_009089_1_1174 or NC_009089_1_3627
   KEGG R01667; MetaNetX MNXR101930

29. 2'-Deoxycytidine 5'-monophosphate phosphohydrolase (rxn01218_c0), EC 3.1.3.5
   H2O + dCMP → Phosphate + Deoxycytidine  (cytosol)
   Genes: NC_009089_1_3739
   KEGG R01664; MetaNetX MNXR102033

30. NUCLEOSIDE-TRIPHOSPHATASE-RXN (rxn38189_c0), EC 3.6.1.15
   H2O + TTP → Phosphate + H+ + dTDP  (cytosol)